MetaCyc:NAD salvage (plants) in Arabidopsis thaliana
Subsystem of Model Exported from COBRA Toolbox (emilpaulitz/PCM), a genome-scale metabolic model of Arabidopsis thaliana. It holds 5 reactions and 36 genes.

- H2O, water + NAD+ => Adenosine 5-monophosphate + 2 H+, proton + Nicotinamide D-ribonucleotide in the chloroplast. NAD+ phosphohydrolase (EC 3.6.1.22, 3.6.1.9), encoded by NUDX19 [At5g20070]. Imported from aragem model, gpr from Uniprot
- H2O, water + H+, proton + Nicotinamide => Ammonia + Nicotinate in the chloroplast. nicotinamide amidohydrolase (EC 3.5.1.19), encoded by GRMZM2G022192_T01.CDS or GRMZM5G819320_T01.CDS or GRMZM2G022192_T03.CDS or GRMZM5G819320_T02.CDS or GRMZM2G022192_T02.CDS or GRMZM2G443495_T02.CDS or GRMZM2G053466_T07.CDS or GRMZM2G169087_T01.CDS or GRMZM2G117614_T01.CDS or GRMZM2G053466_T08.CDS or GRMZM2G117614_T04.CDS or GRMZM2G111309_T01.CDS or GRMZM2G053466_T04.CDS or GRMZM2G443495_T04.CDS or GRMZM2G443495_T05.CDS or GRMZM2G159542_T02.CDS or GRMZM2G117614_T03.CDS or GRMZM2G443495_T01.CDS or GRMZM2G053466_T03.CDS or GRMZM2G159542_T01.CDS or GRMZM2G053466_T01.CDS or GRMZM2G053466_T02.CDS or GRMZM2G103825_T01.CDS or GRMZM2G023023_T01.CDS or GRMZM2G053466_T06.CDS or GRMZM2G443495_T03.CDS or GRMZM2G117614_T02.CDS or GRMZM2G053466_T05.CDS. Evidence and GPR from Uniprot or BRENDA
- H2O, water + Adenosine 5-triphosphate + 5-Phosphoribosyl 1-pyrophosphate + Nicotinate => Adenosine 5-diphosphate + Orthophosphate + Diphosphate, Pyrophosphate + H+, proton + Nicotinic acid ribonucleotide in the chloroplast. 5-phospho-alpha-D-ribose 1-diphosphate:nicotinate ligase (ADP, diphosphate-forming) (EC 6.3.4.21), encoded by Potri.007G045400 or Potri.005G139800. Evidence and GPR from Uniprot or BRENDA
- Adenosine 5-triphosphate + H+, proton + Nicotinic acid ribonucleotide => Diphosphate, Pyrophosphate + Deamino-NAD+ in the chloroplast. ATP:nicotinamide-nucleotide adenylyltransferase (EC 2.7.7.1, 2.7.7.18), encoded by Potri.005G032300 or Potri.013G021900 or Potri.T047200. Evidence and GPR from Uniprot or BRENDA
- H2O, water + Adenosine 5-triphosphate + Glutamine + Deamino-NAD+ => NAD+ + Diphosphate, Pyrophosphate + Adenosine 5-monophosphate + Glutamate + H+, proton in the chloroplast. deamido-NAD+:L-glutamine amido-ligase (AMP-forming) (EC 6.3.5.1), encoded by Potri.003G143700 or Potri.001G087400. Evidence and GPR from Uniprot or BRENDA